AGORA2 Enterococcus faecalis T18: Glutathione metabolism
Organism: Enterococcus faecalis T18
4 reactions and 4 genes.

- L-cysteinylglycine + H2O → L-cysteine + Glycine in the cytosol. Alanyl Aminopeptidase (Cys-Gly) (EC 3.4.11.1, 3.4.11.2, 3.4.11.23, 3.4.13.-, 3.4.13.18), encoded by WMY_RS12570 or WMY_RS07325. Rhea 28786; KEGG R00899; MetaNetX MNXR95828.
- ATP + L-cysteine + L-glutamate → ADP + gamma-L-Glutamyl-L-cysteine + H+ + phosphate in the cytosol. Gamma-Glutamylcysteine Synthetase (EC 6.3.2.2), encoded by WMY_RS16145. Rhea 13288; KEGG R00894; MetaNetX MNXR100074.
- ATP + gamma-L-Glutamyl-L-cysteine + Glycine → ADP + Reduced glutathione + H+ + phosphate in the cytosol. Glutathione Synthetase (EC 6.3.2.3), encoded by WMY_RS16145. Rhea 13560; KEGG R00497; MetaNetX MNXR100450.
- 2 Reduced glutathione + NADP+ ⇌ Oxidized glutathione + H+ + NADPH in the cytosol. glutathione disulfide reductase (EC 1.8.1.7), encoded by WMY_RS16895. MetaNetX MNXR2826.